FP (Clem-Jos/pairwise_tool_comp): Methionine Metabolism
Organism: an organism or community that the file does not name
14 reactions and 10 genes.

- O-Acetyl-L-homoserine + Hydrogen sulfide -> H+ + Acetate + L-Homocysteine in the cytoplasm. O-acetylhomoserine (thiol)-lyase (EC 4.2.99.8), encoded by COBRAProtein60 and COBRAProtein61.
- O-Acetyl-L-homoserine + Reduced thioredoxin + Thiosulfate <-> H+ + Acetate + L-Homocysteine + Oxidized thioredoxin + Sulfite in the cytoplasm. O-Acetyl-L-homoserine acetate-lyase (EC 2.5.1.49), encoded by COBRAProtein60 and COBRAProtein61.
- O-Acetyl-L-homoserine + L-Cysteine <-> H+ + Acetate + L-Cystathionine in the cytoplasm. metb1 (rev), encoded by COBRAProtein60 and COBRAProtein61.
- L-Homocysteine + S-Adenosyl-L-methionine -> H+ + S-Adenosyl-L-homocysteine + L-Methionine in the cytoplasm. homocysteine S-methyltransferase (EC 2.1.1, 2.1.1.10), encoded by COBRAProtein328.
- H2O + S-Adenosyl-L-homocysteine <-> Adenine + S-Ribosyl-L-homocysteine in the cytoplasm. S-adenosylhomocysteine nucleosidase reversible (EC 3.2.2.9), encoded by COBRAProtein58.
- S-Ribosyl-L-homocysteine -> L-Homocysteine + 4,5-dihydroxy-2,3-pentanedione in the cytoplasm. S-ribosylhomocysteine cleavage enzyme (EC 4.4.1.21), encoded by COBRAProtein529.
- 4,5-dihydroxy-2,3-pentanedione -> H2O + 4-hydroxy-5-methyl-3(2H)-furanone in the cytoplasm. 4,5-dihydroxy-2,3-pentanedione cyclization (spontaneous), no gene assigned.
- L-Homocysteine + 5-Methyltetrahydrofolate <-> H+ + 5,6,7,8-Tetrahydrofolate + L-Methionine in the cytoplasm. 5-MethyltetrahydrofolateL-homocysteine S-methyltransferase (EC 2.1.1.13), encoded by COBRAProtein414 and COBRAProtein415.
- H2O + ATP(4-) + L-Methionine -> phosphate + Diphosphate + S-Adenosyl-L-methionine in the cytoplasm. methionine adenosyltransferase (EC 2.5.1.6), encoded by COBRAProtein409.
- L-Homoserine + Succinyl-CoA -> CoA + O-Succinyl-L-homoserine in the cytoplasm. homoserine O-succinyltransferase (EC 2.3.1.46), encoded by COBRAProtein342.
- L-Cysteine + O-Succinyl-L-homoserine -> H+ + Succinate + L-Cystathionine in the cytoplasm. O-succinylhomoserine lyase (L-cysteine) (EC 2.5.1.48), encoded by COBRAProtein60 and COBRAProtein61.
- Hydrogen sulfide + O-Succinyl-L-homoserine -> H+ + L-Homocysteine + Succinate in the cytoplasm. O-succinylhomoserine lyase (H2S), irreversible (EC 4.2.99.9), encoded by COBRAProtein60 and COBRAProtein61.
- H2O + O-Succinyl-L-homoserine -> H+ + 2-Oxobutanoate + Ammonium + Succinate in the cytoplasm. O-succinylhomoserine lyase (elimination) (EC 4.2.99.9), encoded by COBRAProtein60 and COBRAProtein61.
- Reduced thioredoxin + L-Methionine Sulfoxide -> H2O + Oxidized thioredoxin + L-Methionine in the cytoplasm. L-methionine-S-oxide reductase (EC 1.8.4.13, 1.8.4.14), encoded by COBRAProtein413.

Genes: COBRAProtein58, COBRAProtein60, COBRAProtein61, COBRAProtein328, COBRAProtein342, COBRAProtein409, COBRAProtein413, COBRAProtein414, COBRAProtein415, COBRAProtein529